Pathway: Pyruvate metabolism - Wolbachia endosymbiont of Ostrinia scapulalis
KEGG pathway wek00620
Organism: Wolbachia endosymbiont of Ostrinia scapulalis (Prokaryotes > Bacteria > Alphaproteobacteria > Wolbachia)
Projected from a reference pathway through KEGG orthologs, so not all of it need apply to this organism.
Class: Metabolism > Carbohydrate metabolism

[Pyruvate oxidation, pyruvate => acetyl-CoA (module M00307, complete in this genome)]
1. Pyruvate + Thiamin diphosphate => 2-(alpha-Hydroxyethyl)thiamine diphosphate. Pyruvate + Thiamin diphosphate <=> 2-(alpha-Hydroxyethyl)thiamine diphosphate + CO2 (R00014, EC 1.2.4.1). Catalysed by pyruvate dehydrogenase E1 component subunit alpha: pdhA (M1L26_000638); pyruvate dehydrogenase E1 component subunit beta: M1L26_000445.
2. 2-(alpha-Hydroxyethyl)thiamine diphosphate + Enzyme N6-(lipoyl)lysine <=> [Dihydrolipoyllysine-residue acetyltransferase] S-acetyldihydrolipoyllysine + Thiamin diphosphate (R03270, EC 1.2.4.1). Catalysed by pyruvate dehydrogenase E1 component subunit alpha: pdhA; pyruvate dehydrogenase E1 component subunit beta: M1L26_000445.
3. [Dihydrolipoyllysine-residue acetyltransferase] S-acetyldihydrolipoyllysine <=> Acetyl-CoA + Enzyme N6-(dihydrolipoyl)lysine. Acetyl-CoA + Enzyme N6-(dihydrolipoyl)lysine <=> CoA + [Dihydrolipoyllysine-residue acetyltransferase] S-acetyldihydrolipoyllysine (R02569, EC 2.3.1.12). Catalysed by pyruvate dehydrogenase E2 component (dihydrolipoyllysine-residue acetyltransferase): M1L26_001116.
Alternative to steps 1-3: Pyruvate => Acetyl-CoA. Pyruvate + CoA + NAD+ <=> Acetyl-CoA + CO2 + NADH + H+ (R00209, EC 1.2.1.104). Catalysed by pyruvate dehydrogenase E1 component subunit alpha: pdhA; pyruvate dehydrogenase E1 component subunit beta: M1L26_000445; dihydrolipoyl dehydrogenase: lpdA (M1L26_000066), lpdA (M1L26_000635); pyruvate dehydrogenase E2 component (dihydrolipoyllysine-residue acetyltransferase): M1L26_001116.
4. Enzyme N6-(dihydrolipoyl)lysine <=> Enzyme N6-(lipoyl)lysine. Enzyme N6-(dihydrolipoyl)lysine + NAD+ <=> Enzyme N6-(lipoyl)lysine + NADH + H+ (R07618, EC 1.8.1.4). Catalysed by dihydrolipoyl dehydrogenase: lpdA.

[CAM (Crassulacean acid metabolism), light (module M00169, complete in this genome)]
1. (S)-Malate <=> Pyruvate + CO2. (S)-Malate + NADP+ <=> Pyruvate + CO2 + NADPH + H+ (R00216, EC 1.1.1.40). Catalysed by malate dehydrogenase (oxaloacetate-decarboxylating)(NADP+): M1L26_000384.
2. Pyruvate <=> Phosphoenolpyruvate. ATP + Pyruvate + Orthophosphate <=> AMP + Phosphoenolpyruvate + Diphosphate (R00206, EC 2.7.9.1). Catalysed by pyruvate, orthophosphate dikinase: ppdK (M1L26_000378).

[Further reactions]
Oxaloacetate <=> (S)-Malate. (S)-Malate + NAD+ <=> Oxaloacetate + NADH + H+ (R00342, EC 1.1.1.37). Catalysed by malate dehydrogenase: mdh (M1L26_000183).
(S)-Malate <=> Fumarate. (S)-Malate <=> Fumarate + H2O (R01082, EC 4.2.1.2). Catalysed by fumarate hydratase, class II: fumC (M1L26_000578).

[Modules complete in this genome]
Pyruvate oxidation, pyruvate => acetyl-CoA (M00307)
CAM (Crassulacean acid metabolism), light (M00169)
